One subsystem of GCA_001077535.2 (dienerlab/2026_strain_course), a genome-scale metabolic model of an organism or community that the file does not name: 6 reactions and 2 genes.

1. Dodecanoyl-[acyl-carrier-protein] hydrolase, EC 3.1.2.21
   H2O + Dodecanoyl-ACP -> H+ + ACP + ddca  (cytosol)
   Genes: CP011968_1_2055 or CP011968_1_427

2. fatty-acyl-ACP hydrolase, EC 3.1.2.14
   H2O + Decanoyl-ACP -> H+ + ACP + Decanoate  (cytosol)

3. fatty-acyl-ACP hydrolase, EC 3.1.2.14
   H2O + Myristoyl-ACP -> H+ + ACP + Myristic acid  (cytosol)

4. fatty-acyl-ACP hydrolase, EC 3.1.2.14
   H2O + Octanoyl-ACP -> H+ + ACP + octanoate  (cytosol)

5. fatty-acyl-ACP hydrolase, EC 3.1.2.14
   H2O + Octadecanoyl-ACP -> H+ + ACP + ocdca  (cytosol)

6. RXN-9548, EC 3.1.2.14
   H2O + Stearoyl-[acyl-carrier protein] -> H+ + ACP + ocdca  (cytosol)

Subsystem: bacterial bioluminescence